A KEGG organism pathway
Organism: Burkholderia multivorans ATCC 17616 (JGI) (Prokaryotes > Bacteria > Betaproteobacteria > Burkholderia)
Genes are placed on KEGG's reference pathway by orthology. The organism may not use every step.

## Interactions and regulation (reference wiring, genes placed by orthology)
  Sulfate/Thiosulfate is linked to the complex of Bmul_1633 [cysA] + Bmul_1634 [cysW] + Bmul_1635 [cysU] + Bmul_2940 [cysP] (relation type not given).
  Orthophosphate is linked to the complex of Bmul_2017 [pstB] + Bmul_2018 [pstA] + Bmul_2019 [pstC] + Bmul_2020 [pstS]/Bmul_5677 [pstS] (relation type not given).
  L-Lysine/L-Arginine/L-Ornithine is linked to the complex of Bmul_2118 [argT] group (Bmul_2118 [argT], Bmul_0119 [argT], Bmul_2538 [argT], Bmul_3347 [argT], Bmul_4902 [argT], Bmul_5997 [argT], Bmul_5004 [argT]) + Bmul_0885 [hisQ]/Bmul_5003 [hisQ]/Bmul_2129 [hisQ] + Bmul_0884 [hisM]/Bmul_5002 [hisM]/Bmul_2128 [hisM] + Bmul_2127 [hisP]/Bmul_0883 [hisP]/Bmul_5001 [hisP] (relation type not given).
  L-Histidine is linked to the complex of Bmul_2127 [hisP]/Bmul_0883 [hisP]/Bmul_5001 [hisP] + Bmul_0885 [hisQ]/Bmul_5003 [hisQ]/Bmul_2129 [hisQ] + Bmul_0884 [hisM]/Bmul_5002 [hisM]/Bmul_2128 [hisM] + Bmul_5139 [hisJ]/Bmul_0886 [hisJ]/Bmul_3227 [hisJ] (relation type not given).
  Capsular polysaccharide is linked to the complex of Bmul_2608 [kpsM] + Bmul_2607 [kpsT] + Bmul_2610 [kpsE] (relation type not given).
  Lipopolysaccharide is linked to Bmul_2516 [wzm] (relation type not given).
  Teichoic acid is linked to Bmul_2515 [tagH] (relation type not given).
  Taurine is linked to the complex of Bmul_0420 [tauB] + Bmul_0421 [tauC] + Bmul_0419 [tauA] (relation type not given).
  Alkanesulfonate is linked to the complex of Bmul_1668 [ssuB] group (Bmul_1668 [ssuB], Bmul_4034 [ssuB], Bmul_4565 [ssuB], Bmul_6048 [ssuB], Bmul_4338 [ssuB], Bmul_0035 [ssuB], Bmul_1294 [ssuB]) + Bmul_1669 [ssuC] group (Bmul_1669 [ssuC], Bmul_4035 [ssuC], Bmul_4563 [ssuC], Bmul_4564 [ssuC], Bmul_4337 [ssuC], Bmul_6047 [ssuC], Bmul_0034 [ssuC], Bmul_1295 [ssuC]) + Bmul_4036 [ssuA] group (Bmul_4036 [ssuA], Bmul_4340 [ssuA], Bmul_4570 [ssuA], Bmul_4021 [ssuA], Bmul_1708 [ssuA], Bmul_4562 [ssuA], Bmul_4560 [ssuA], Bmul_0036 [ssuA], Bmul_4336 [ssuA], Bmul_6049 [ssuA], Bmul_1296 [ssuA]) (relation type not given).
  Phthalate is linked to the complex of Bmul_4786 [ophH] + Bmul_4785 [ophG] + Bmul_4784 [ophF] (relation type not given).
  L-Glutamate/L-Aspartate is linked to the complex of Bmul_2711 [gltL] + Bmul_2713 [gltJ] + Bmul_2712 [gltK] + Bmul_2714 [gltI] (relation type not given).
  Lipo-oligosaccharide is linked to the complex of Bmul_1641 [nodI] + Bmul_1642 [nodJ] (relation type not given).
  Fe3+ is linked to the complex of Bmul_3136 [afuC]/Bmul_4362 [afuC]/Bmul_2095 [afuC] + Bmul_2094 [afuB]/Bmul_3137 [afuB]/Bmul_4361 [afuB] + Bmul_2093 [afuA]/Bmul_3135 [afuA]/Bmul_4360 [afuA] (relation type not given).
  Molybdate is linked to the complex of Bmul_4887 [modC] + Bmul_4886 [modB] + Bmul_6037 [modA]/Bmul_4885 [modA]/Bmul_4981 [modA] (relation type not given).
  L-Cystine is linked to the complex of Bmul_1680 [tcyB] + Bmul_1679 [tcyA]/Bmul_0351 [tcyA] (relation type not given).
  Lipoprotein is linked to the complex of Bmul_1157 [lolD] + Bmul_1156 [lolC_E_F] (relation type not given).
  Putrescine is linked to the complex of Bmul_2993 [potI]/Bmul_1512 [potI] + Bmul_1510 [potG]/Bmul_2991 [potG] + Bmul_2990 [potF]/Bmul_1509 [potF] + Bmul_2992 [potH]/Bmul_1511 [potH] (relation type not given).
  2-Aminoethylphosphonate is linked to the complex of Bmul_3426 [phnV] + Bmul_3424 [phnT] + Bmul_3423 [phnS] + Bmul_3425 [phnU] (relation type not given).
  Lipopolysaccharide is linked to the complex of Bmul_0525 [lptB] + Bmul_0826 [lptG] + Bmul_0827 [lptF] (relation type not given).
  Maltose/Maltodextrin is linked to Bmul_3198 [malK]/Bmul_0706 [malK]/Bmul_2427 [msmX] (relation type not given).
  Betaine/Choline/L-Proline is linked to the complex of Bmul_3485 [proV] + Bmul_3486 [proW] + Bmul_3571 [proX] group (Bmul_3571 [proX], Bmul_3588 [proX], Bmul_3556 [proX], Bmul_3488 [proX]) (relation type not given).
  Betaine/Choline/L-Proline is linked to the complex of Bmul_3511 [opuA] + Bmul_3510 [opuBD]/Bmul_3512 [opuBD] + Bmul_3513 [opuC] (relation type not given).
  Galactose oligosaccharide/Cyclomaltodextrin/Maltodextrin is linked to Bmul_3198 [malK]/Bmul_0706 [malK]/Bmul_2427 [msmX] (relation type not given).
  L-Valine/L-Leucine/L-Isoleucine is linked to the complex of Bmul_0800 [livF] group (Bmul_0800 [livF], Bmul_1898 [livF], Bmul_0084 [livF], Bmul_0092 [livF], Bmul_4754 [livF], Bmul_3627 [livF], Bmul_5099 [livF]) + Bmul_0091 [livG] group (Bmul_0091 [livG], Bmul_0799 [livG], Bmul_0083 [livG], Bmul_1899 [livG], Bmul_5100 [livG], Bmul_4755 [livG], Bmul_3626 [livG]) + Bmul_5101 [livH] group (Bmul_5101 [livH], Bmul_0091 [livG], Bmul_0798 [livM], Bmul_1900 [livM], Bmul_0087 [livM], Bmul_4756 [livM], Bmul_3625 [livM]) + Bmul_0797 [livH] group (Bmul_0797 [livH], Bmul_0086 [livH], Bmul_4757 [livH], Bmul_0090 [livH], Bmul_1901 [livH], Bmul_3624 [livH], Bmul_5101 [livH]) + Bmul_0186 [livK] group (Bmul_0186 [livK], Bmul_1022 [livK], Bmul_0089 [livK], Bmul_0115 [livK], Bmul_0817 [livK], Bmul_4492 [livK], Bmul_0085 [livK], Bmul_5102 [livK], Bmul_4758 [livK], Bmul_5152 [livK], Bmul_2140 [livK], Bmul_3623 [livK], Bmul_6079 [livK], Bmul_3414 [livK], Bmul_4969 [livK], Bmul_4261 [livK]) (relation type not given).
  Melibiose/Raffinose/Isomaltotriose is linked to Bmul_2427 [msmX] (relation type not given).
  Mannitol/D-Sorbitol is linked to the complex of Bmul_3198 [malK]/Bmul_0706 [malK]/Bmul_2427 [msmX] + Bmul_0704 [smoG] + Bmul_0703 [smoF] + Bmul_0702 [smoE] (relation type not given).
  D-Methionine is linked to the complex of Bmul_2245 [metN]/Bmul_3393 [metN] + Bmul_3394 [metI]/Bmul_2244 [metI] + Bmul_3391 [metQ] group (Bmul_3391 [metQ], Bmul_3343 [metQ], Bmul_0470 [metQ], Bmul_2243 [metQ], Bmul_5128 [metQ]) (relation type not given).
  Urea is linked to the complex of Bmul_2486 [urtE] + Bmul_2485 [urtD] + Bmul_2484 [urtC] + Bmul_2483 [urtB] + Bmul_2482 [urtA] (relation type not given).
  Sucrose/Maltose/alpha,alpha-Trehalose is linked to Bmul_2427 [msmX] (relation type not given).
  Oligopeptide is linked to the complex of Bmul_3267 [oppF] + Bmul_3266 [oppD] + Bmul_3265 [oppC] + Bmul_3264 [oppB] + Bmul_3263 [oppA] (relation type not given).
  Dipeptide/Heme/5-Aminolevulinate is linked to the complex of Bmul_3036 [dppF] + Bmul_3037 [dppD] + Bmul_3038 [dppC] + Bmul_3039 [dppB] + Bmul_3040 [dppA]/Bmul_0381 [dppA]/Bmul_4568 [dppA] (relation type not given).
  alpha,alpha-Trehalose/Maltose is linked to Bmul_3198 [malK]/Bmul_0706 [malK] (relation type not given).
  Glutathione is linked to the complex of Bmul_4427 [gsiA] + Bmul_4424 [gsiD] + Bmul_4425 [gsiC] + Bmul_4426 [gsiB] (relation type not given).
  Cellobiose is linked to Bmul_2427 [msmX] (relation type not given).
  alpha-1,5-L-Arabinobiose/alpha-1,5-L-Arabinotriose/alpha-1,5-L-Arabinotetraose is linked to Bmul_2427 [msmX] (relation type not given).
  Chitobiose is linked to Bmul_2427 [msmX] (relation type not given).
  Phospholipid is linked to the complex of Bmul_0404 [mlaF]/Bmul_0317 [mlaF] + Bmul_0403 [mlaE]/Bmul_0318 [mlaE] + Bmul_0321 [mlaC]/Bmul_3185 [mlaC] + Bmul_0405 [mlaD]/Bmul_0319 [mlaD] + Bmul_0322 [mlaB] (relation type not given).
  Fe(III)hydroxamate is linked to the complex of Bmul_1600 [fhuD] + Bmul_1602 [fhuB] + Bmul_1603 [fhuC] (relation type not given).
  D-Glucose/D-Mannose is linked to the complex of Bmul_2427 [msmX] + Bmul_2428 [gtsC] + Bmul_2429 [gtsB] + Bmul_2430 [gtsA] (relation type not given).
  L-Arabinose is linked to the complex of Bmul_3207 [araG]/Bmul_2763 [araG] + Bmul_3208 [araH]/Bmul_2762 [araH] + Bmul_3206 [araF]/Bmul_2764 [araF] (relation type not given).
  D-Xylose is linked to the complex of Bmul_4210 [xylG] + Bmul_4211 [xylH] + Bmul_4209 [xylF] (relation type not given).
  AI-2/D-Ribose/D-Xylose is linked to the complex of Bmul_1711 [rbsA] group (Bmul_1711 [rbsA], Bmul_3599 [rbsA], Bmul_3784 [rbsA], Bmul_1630 [rbsA]) + Bmul_1712 [rbsC] group (Bmul_1712 [rbsC], Bmul_3600 [rbsC], Bmul_1629 [rbsC], Bmul_3785 [rbsC]) + Bmul_1713 [rbsB] group (Bmul_1713 [rbsB], Bmul_3601 [rbsB], Bmul_3783 [rbsB], Bmul_1631 [rbsB]) (relation type not given).
  D-Galactofuranose is linked to the complex of Bmul_5963 [ytfQ] + Bmul_5962 [ytfR] + Bmul_5960 [ytfT]/Bmul_5961 [ytfT] (relation type not given).
  sn-Glycerol 3-phosphate is linked to the complex of Bmul_0301 [ugpC] + Bmul_0300 [ugpE] + Bmul_0299 [ugpA] + Bmul_0298 [ugpB] (relation type not given).
  myo-Inositol is linked to the complex of Bmul_1890 [inositol transport system ATP-binding protein] + Bmul_1889 [inositol transport system permease protein] + Bmul_1891 [inositol transport system substrate-binding protein] (relation type not given).

## Genes
  Bmul_2940: sulfate ABC transporter, periplasmic sulfate-binding protein [K02048]
  Bmul_1636: sulfate ABC transporter, periplasmic sulfate-binding protein [K23163]
  Bmul_1635: sulfate ABC transporter, inner membrane subunit CysT [K02046]
  Bmul_1634: sulfate ABC transporter, inner membrane subunit CysW [K02047]
  Bmul_1633: sulfate ABC transporter, ATPase subunit [K02045; EC 7.3.2.3]
  Bmul_0419: taurine ABC transporter, periplasmic binding protein [K15551]
  Bmul_0421: binding-protein-dependent transport systems inner membrane component [K15552]
  Bmul_0420: ABC transporter related [K10831; EC 7.6.2.7]
  Bmul_4036: aliphatic sulfonates family ABC transporter, periplsmic ligand-binding protein [K15553]
  Bmul_4340: aliphatic sulfonates family ABC transporter, periplsmic ligand-binding protein [K15553]
  Bmul_4570: aliphatic sulfonates family ABC transporter, periplsmic ligand-binding protein [K15553]
  Bmul_4021: aliphatic sulfonates family ABC transporter, periplsmic ligand-binding protein [K15553]
  Bmul_1708: aliphatic sulfonates family ABC transporter, periplsmic ligand-binding protein [K15553]
  Bmul_4562: ABC nitrate/sulfonate/bicarbonate family transporter, periplasmic ligand binding protein [K15553]
  Bmul_4560: ABC nitrate/sulfonate/bicarbonate family transporter, periplasmic ligand binding protein [K15553]
  Bmul_0036: NMT1/THI5 like domain protein [K15553]
  Bmul_4336: NMT1/THI5 like domain protein [K15553]
  Bmul_6049: ABC transporter substrate binding protein [K15553]
  Bmul_1296: nitrate ABC transporter, periplasmic nitrate-binding protein, putative [K15553]
  Bmul_1669: binding-protein-dependent transport systems inner membrane component [K15554]
  Bmul_4035: binding-protein-dependent transport systems inner membrane component [K15554]
  Bmul_4563: binding-protein-dependent transport systems inner membrane component [K15554]
  Bmul_4564: binding-protein-dependent transport systems inner membrane component [K15554]
  Bmul_4337: binding-protein-dependent transport systems inner membrane component [K15554]
  Bmul_6047: binding-protein-dependent transport systems inner membrane component [K15554]
  Bmul_0034: binding-protein-dependent transport systems inner membrane component [K15554]
  Bmul_1295: binding-protein-dependent transport systems inner membrane component [K15554]
  Bmul_1668: ABC transporter related [K15555; EC 7.6.2.14]
  Bmul_4034: ABC transporter related [K15555; EC 7.6.2.14]
  Bmul_4565: ABC transporter related [K15555; EC 7.6.2.14]
  Bmul_6048: ABC transporter related [K15555; EC 7.6.2.14]
  Bmul_4338: ABC transporter related [K15555; EC 7.6.2.14]
  Bmul_0035: ABC transporter related [K15555; EC 7.6.2.14]
  Bmul_1294: ABC transporter related [K15555; EC 7.6.2.14]
  Bmul_4784: ABC-type nitrate/sulfonate/bicarbonate transport systems periplasmic components-like protein [K15556]
  Bmul_4785: binding-protein-dependent transport systems inner membrane component [K15557]
  Bmul_4786: ABC transporter related [K15558]
  Bmul_6037: ABC molybdate transporter, periplasmic ligand binding protein [K02020]
  Bmul_4885: molybdenum ABC transporter, periplasmic molybdate-binding protein [K02020]
  Bmul_4981: extracellular solute-binding protein family 1 [K02020]
  Bmul_4886: molybdate ABC transporter, inner membrane subunit [K02018]
  Bmul_4887: ABC transporter related [K02017; EC 7.3.2.5]
  Bmul_2093: extracellular solute-binding protein family 1 [K02012]
  Bmul_3135: 2-aminoethylphosphonate ABC transport system, 1-aminoethylphosphonate-binding protein component [K02012]
  Bmul_4360: extracellular solute-binding protein family 1 [K02012]
  Bmul_2094: binding-protein-dependent transport systems inner membrane component [K02011]
  Bmul_3137: 2-aminoethylphosphonate ABC transport system, permease protein [K02011]
  Bmul_4361: binding-protein-dependent transport systems inner membrane component [K02011]
  Bmul_3136: 2-aminoethylphosphonate ABC transport system, ATP-binding protein component [K02010; EC 7.2.2.7]
  Bmul_4362: ABC transporter related [K02010; EC 7.2.2.7]
  Bmul_2095: ABC transporter related [K02010; EC 7.2.2.7]
  Bmul_2990: extracellular solute-binding protein family 1 [K11073]
  Bmul_1509: extracellular solute-binding protein family 1 [K11073]
  Bmul_2993: Ornithine carbamoyltransferase [K11074]
  Bmul_1512: Ornithine carbamoyltransferase [K11074]
  Bmul_2992: binding-protein-dependent transport systems inner membrane component [K11075]
  Bmul_1511: binding-protein-dependent transport systems inner membrane component [K11075]
  Bmul_1510: spermidine/putrescine ABC transporter ATPase subunit [K11076; EC 7.6.2.16]
  Bmul_2991: spermidine/putrescine ABC transporter ATPase subunit [K11076; EC 7.6.2.16]
  Bmul_3423: 2-aminoethylphosphonate ABC transporter, 2-aminoethylphosphonate binding protein [K11081]
  Bmul_3426: 2-aminoethylphosphonate ABC transport system, membrane component PhnV [K11082]
  Bmul_3425: 2-aminoethylphosphonate ABC transporter, permease protein [K11083]
  Bmul_3424: 2-aminoethylphosphonate ABC transport system, ATP-binding component PhnT [K11084]
  Bmul_3571: choline ABC transporter, periplasmic binding protein [K02002]
  Bmul_3588: choline ABC transporter, periplasmic binding protein [K02002]
  Bmul_3556: Substrate-binding region of ABC-type glycine betaine transport system [K02002]
  Bmul_3488: choline ABC transporter, periplasmic binding protein [K02002]
  Bmul_3486: choline ABC transporter, permease protein [K02001]
  Bmul_3485: glycine betaine/L-proline ABC transporter, ATPase subunit [K02000; EC 7.6.2.9]
  Bmul_3513: Substrate-binding region of ABC-type glycine betaine transport system [K05845]
  Bmul_3510: binding-protein-dependent transport systems inner membrane component [K05846]
  Bmul_3512: binding-protein-dependent transport systems inner membrane component [K05846]
  Bmul_3511: ABC transporter related [K05847; EC 7.6.2.9]
  Bmul_3198: ABC transporter related [K10111; EC 7.5.2.-]
  Bmul_0706: ABC transporter related [K10111; EC 7.5.2.-]
  Bmul_2427: ABC transporter related [K10112; EC 7.5.2.-]
  Bmul_0702: extracellular solute-binding protein family 1 [K10227]
  Bmul_0703: binding-protein-dependent transport systems inner membrane component [K10228]
  Bmul_0704: binding-protein-dependent transport systems inner membrane component [K10229]
  Bmul_0321: toluene tolerance family protein [K07323]
  Bmul_3185: toluene tolerance family protein [K07323]
  Bmul_0405: Mammalian cell entry related domain protein [K02067]
  Bmul_0319: Mammalian cell entry related domain protein [K02067]
  Bmul_0403: protein of unknown function DUF140 [K02066]
  Bmul_0318: protein of unknown function DUF140 [K02066]
  Bmul_0322: conserved hypothetical protein [K07122]
  Bmul_0404: ABC transporter related [K02065]
  Bmul_0317: ABC transporter related [K02065]
  Bmul_2430: extracellular solute-binding protein family 1 [K17315]
  Bmul_2429: binding-protein-dependent transport systems inner membrane component [K17316]
  Bmul_2428: binding-protein-dependent transport systems inner membrane component [K17317]
  Bmul_1713: periplasmic binding protein/LacI transcriptional regulator [K10439]
  Bmul_3601: periplasmic binding protein/LacI transcriptional regulator [K10439]
  Bmul_3783: periplasmic binding protein/LacI transcriptional regulator [K10439]
  Bmul_1631: periplasmic binding protein/LacI transcriptional regulator [K10439]
  Bmul_1712: Monosaccharide-transporting ATPase [K10440]
  Bmul_3600: Monosaccharide-transporting ATPase [K10440]
  Bmul_1629: Monosaccharide-transporting ATPase [K10440]
  Bmul_3785: Monosaccharide-transporting ATPase [K10440]
  Bmul_1711: ABC transporter related [K10441; EC 7.5.2.7]
  Bmul_3599: ABC transporter related [K10441; EC 7.5.2.7]
  Bmul_3784: ABC transporter related [K10441; EC 7.5.2.7]
  Bmul_1630: ABC transporter related [K10441; EC 7.5.2.7]
  Bmul_3206: Monosaccharide-transporting ATPase [K10537]
  Bmul_2764: Monosaccharide-transporting ATPase [K10537]
  Bmul_3208: Monosaccharide-transporting ATPase [K10538]
  Bmul_2762: Monosaccharide-transporting ATPase [K10538]
  Bmul_3207: ABC transporter related [K10539; EC 7.5.2.12]
  Bmul_2763: ABC transporter related [K10539; EC 7.5.2.12]
  Bmul_5963: periplasmic binding protein/LacI transcriptional regulator [K23508]
  Bmul_5960: Monosaccharide-transporting ATPase [K23509]
  Bmul_5961: Monosaccharide-transporting ATPase [K23509]
  Bmul_5962: ABC transporter related [K10820; EC 7.5.2.9]
  Bmul_4209: D-xylose ABC transporter, periplasmic substrate-binding protein [K10543]
  Bmul_4211: Monosaccharide-transporting ATPase [K10544]
  Bmul_4210: D-xylose ABC transporter, ATPase subunit [K10545; EC 7.5.2.10]
  Bmul_1891: periplasmic binding protein/LacI transcriptional regulator [K17213]
  Bmul_1889: Monosaccharide-transporting ATPase [K17214]
  Bmul_1890: ABC transporter related [K17215]
  Bmul_0298: extracellular solute-binding protein family 1 [K05813]
  Bmul_0299: binding-protein-dependent transport systems inner membrane component [K05814]
  Bmul_0300: binding-protein-dependent transport systems inner membrane component [K05815]
  Bmul_0301: ABC transporter related [K05816; EC 7.6.2.10]
  Bmul_2020: phosphate ABC transporter, periplasmic phosphate-binding protein [K02040]
  Bmul_5677: hypothetical protein [K02040]
  Bmul_2019: phosphate ABC transporter, inner membrane subunit PstC [K02037]
  Bmul_2018: phosphate ABC transporter, inner membrane subunit PstA [K02038]
  Bmul_2017: phosphate ABC transporter, ATPase subunit [K02036; EC 7.3.2.1]
  Bmul_2118: extracellular solute-binding protein family 3 [K10013]
  Bmul_0119: extracellular solute-binding protein family 3 [K10013]
  Bmul_2538: extracellular solute-binding protein family 3 [K10013]
  Bmul_3347: cationic amino acid ABC transporter, periplasmic binding protein [K10013]
  Bmul_4902: cationic amino acid ABC transporter, periplasmic binding protein [K10013]
  Bmul_5997: extracellular solute-binding protein family 3 [K10013]
  Bmul_5004: cationic amino acid ABC transporter, periplasmic binding protein [K10013]
  Bmul_0884: polar amino acid ABC transporter, inner membrane subunit [K10015]
  Bmul_5002: polar amino acid ABC transporter, inner membrane subunit [K10015]
  Bmul_2128: polar amino acid ABC transporter, inner membrane subunit [K10015]
  Bmul_0885: polar amino acid ABC transporter, inner membrane subunit [K10016]
  Bmul_5003: polar amino acid ABC transporter, inner membrane subunit [K10016]
  Bmul_2129: polar amino acid ABC transporter, inner membrane subunit [K10016]
  Bmul_2127: ABC transporter related [K10017; EC 7.4.2.1]
  Bmul_0883: ABC transporter related [K10017; EC 7.4.2.1]
  Bmul_5001: ABC transporter related [K10017; EC 7.4.2.1]
  Bmul_5139: extracellular solute-binding protein family 3 [K10014]
  Bmul_0886: cationic amino acid ABC transporter, periplasmic binding protein [K10014]
  Bmul_3227: extracellular solute-binding protein family 3 [K10014]
  Bmul_2714: extracellular solute-binding protein family 3 [K10001]
  Bmul_2712: polar amino acid ABC transporter, inner membrane subunit [K10002]
  Bmul_2713: polar amino acid ABC transporter, inner membrane subunit [K10003]
  Bmul_2711: ABC transporter related [K10004; EC 7.4.2.1]
  Bmul_1679: extracellular solute-binding protein family 3 [K02424]
  Bmul_0351: extracellular solute-binding protein family 3 [K02424]
  Bmul_1680: polar amino acid ABC transporter, inner membrane subunit [K10009]
  Bmul_0186: Extracellular ligand-binding receptor [K01999]
  Bmul_1022: ABC branched chain amino acid family transporter, periplasmic ligand binding protein [K01999]
  Bmul_0089: Extracellular ligand-binding receptor [K01999]
  Bmul_0115: Extracellular ligand-binding receptor [K01999]
  Bmul_0817: ABC branched chain amino acid family transporter, periplasmic ligand binding protein [K01999]
  Bmul_4492: Extracellular ligand-binding receptor [K01999]
  Bmul_0085: ABC branched-chain amino acid family transporter, periplasmic ligand binding protein [K01999]
  Bmul_5102: Extracellular ligand-binding receptor [K01999]
  Bmul_4758: Extracellular ligand-binding receptor [K01999]
  Bmul_5152: Extracellular ligand-binding receptor [K01999]
  Bmul_2140: Extracellular ligand-binding receptor [K01999]
  Bmul_3623: Extracellular ligand-binding receptor [K01999]
  Bmul_6079: Extracellular ligand-binding receptor [K01999]
  Bmul_3414: Extracellular ligand-binding receptor [K01999]
  Bmul_4969: Extracellular ligand-binding receptor [K01999]
  Bmul_4261: Extracellular ligand-binding receptor [K01999]
  Bmul_0797: inner-membrane translocator [K01997]
  Bmul_0086: inner-membrane translocator [K01997]
  Bmul_4757: inner-membrane translocator [K01997]
  Bmul_0090: inner-membrane translocator [K01997]
  Bmul_1901: inner-membrane translocator [K01997]
  Bmul_3624: inner-membrane translocator [K01997]
  Bmul_5101: inner-membrane translocator [K01997, K01998]
  Bmul_0091: ABC transporter related [K01995, K01998]
  Bmul_0798: inner-membrane translocator [K01998]
  Bmul_1900: inner-membrane translocator [K01998]
  Bmul_0087: inner-membrane translocator [K01998]
  Bmul_4756: inner-membrane translocator [K01998]
  Bmul_3625: inner-membrane translocator [K01998]
  Bmul_0799: ABC transporter related [K01995]
  Bmul_0083: ABC transporter related [K01995]
  Bmul_1899: ABC transporter related [K01995]
  Bmul_5100: ABC transporter related [K01995]
  Bmul_4755: ABC transporter related [K01995]
  Bmul_3626: ABC transporter related [K01995]
  Bmul_0800: ABC transporter related [K01996]
  Bmul_1898: ABC transporter related [K01996]
  Bmul_0084: ABC transporter related [K01996]
  Bmul_0092: ABC transporter related [K01996]
  Bmul_4754: ABC transporter related [K01996]
  Bmul_3627: ABC transporter related [K01996]
  Bmul_5099: ABC transporter related [K01996]
  Bmul_3391: NLPA lipoprotein [K02073]
  Bmul_3343: lipoprotein, YaeC family [K02073]
  Bmul_0470: lipoprotein, YaeC family [K02073]
  Bmul_2243: lipoprotein, YaeC family [K02073]
  Bmul_5128: NLPA lipoprotein [K02073]
  Bmul_3394: binding-protein-dependent transport systems inner membrane component [K02072]
  Bmul_2244: binding-protein-dependent transport systems inner membrane component [K02072]
  Bmul_2245: ABC transporter related [K02071]
  Bmul_3393: ABC transporter related [K02071]
  Bmul_2482: urea ABC transporter, urea binding protein [K11959]
  Bmul_2483: urea ABC transporter, permease protein UrtB [K11960]
  Bmul_2484: urea ABC transporter, permease protein UrtC [K11961]
  Bmul_2485: urea ABC transporter, ATP-binding protein UrtD [K11962]
  Bmul_2486: urea ABC transporter, ATP-binding protein UrtE [K11963]
  Bmul_3263: extracellular solute-binding protein family 5 [K15580]
  Bmul_3264: binding-protein-dependent transport systems inner membrane component [K15581]
  Bmul_3265: binding-protein-dependent transport systems inner membrane component [K15582]
  Bmul_3266: oligopeptide/dipeptide ABC transporter, ATPase subunit [K15583]
  Bmul_3267: oligopeptide/dipeptide ABC transporter, ATPase subunit [K10823]
  Bmul_3040: extracellular solute-binding protein family 5 [K12368]
  Bmul_0381: extracellular solute-binding protein family 5 [K12368]
  Bmul_4568: extracellular solute-binding protein family 5 [K12368]
  Bmul_3039: Nickel-transporting ATPase [K12369]
  Bmul_3038: binding-protein-dependent transport systems inner membrane component [K12370]
  Bmul_3037: oligopeptide/dipeptide ABC transporter, ATPase subunit [K12371]
  Bmul_3036: oligopeptide/dipeptide ABC transporter, ATPase subunit [K12372]
  Bmul_4426: extracellular solute-binding protein family 5 [K13889]
  Bmul_4425: binding-protein-dependent transport systems inner membrane component [K13890]
  Bmul_4424: binding-protein-dependent transport systems inner membrane component [K13891]
  Bmul_4427: oligopeptide/dipeptide ABC transporter, ATPase subunit [K13892]
  Bmul_1214: extracellular solute-binding protein family 5 [K13893]
  Bmul_1215: binding-protein-dependent transport systems inner membrane component [K13894]
  Bmul_1216: binding-protein-dependent transport systems inner membrane component [K13895]
  Bmul_1217: ABC transporter related [K13896]
  Bmul_1600: periplasmic binding protein [K23227]
  Bmul_1602: transport system permease protein [K23228]
  Bmul_1603: ABC transporter related [K10829; EC 7.2.2.16]
  Bmul_2610: lipopolysaccharide biosynthesis protein [K10107]
  Bmul_2608: ABC-2 type transporter [K09688]
  Bmul_2607: ABC transporter related [K09689; EC 7.6.2.12]
  Bmul_2516: ABC-2 type transporter [K09690]
  Bmul_2515: ABC transporter related [K09693; EC 7.5.2.4]
  Bmul_1642: ABC-2 type transporter, NodJ family [K09694]
  Bmul_1641: nodulation ABC transporter NodI [K09695]
  Bmul_1156: lipoprotein releasing system, transmembrane protein, LolC/E family [K09808]
  Bmul_1157: lipoprotein releasing system, ATP-binding protein [K09810; EC 7.6.2.-]
  Bmul_0827: permease YjgP/YjgQ family protein [K07091]
  Bmul_0826: permease YjgP/YjgQ family protein [K11720]
  Bmul_0525: ABC transporter related [K06861; EC 7.5.2.5]
  Bmul_0971: lipid A ABC exporter, fused ATPase and inner membrane subunits MsbA [K11085; EC 7.5.2.6]
  Bmul_1956: ABC transporter related [K13409]
  Bmul_0585: ABC transporter related [K24821]
  Bmul_6066: ABC transporter related [K18893]
  Bmul_3711: type I secretion system ATPase [K12541]
  Bmul_1599: cyclic peptide transporter [K06160]
  Bmul_0312: ABC transporter domain protein [K02471]

The pathway described above: ABC transporters - Burkholderia multivorans ATCC 17616 (JGI)
KEGG pathway bmu02010
Class: Environmental Information Processing > Membrane transport

The ATP-binding cassette (ABC) transporters form one of the largest known protein families, and are widespread in bacteria, archaea, and eukaryotes. They couple ATP hydrolysis to active transport of a wide variety of substrates such as ions, sugars, lipids, sterols, peptides, proteins, and drugs. The structure of a prokaryotic ABC transporter usually consists of three components; typically two integral membrane proteins each having six transmembrane segments, two peripheral proteins that bind and hydrolyze ATP, and a periplasmic (or lipoprotein) substrate-binding protein. Many of the genes for the three components form operons as in fact observed in many bacterial and archaeal genomes. On the other hand, in a typical eukaryotic ABC transporter, the membrane spanning protein and the ATP-binding protein are fused, forming a multi-domain protein with the membrane-spanning domain (MSD) and the nucleotide-binding domain (NBD).
